# Metabolic pathways - Crocodylus porosus (Australian saltwater crocodile) (part 10 of 12)
KEGG pathway cpoo01100
Organism: Crocodylus porosus (Australian saltwater crocodile) (Eukaryotes > Animals > Reptiles > Crocodylia)
Genes are placed on KEGG's reference pathway by orthology. The organism may not use every step.

Further reactions
  Lactose <=> alpha-D-Glucose + D-Galactose. Lactose + H2O <=> alpha-D-Glucose + D-Galactose (R01678, EC 3.2.1.108, 3.2.1.23). Catalysed by lactase-phlorizin hydrolase: LCT (109323207); beta-galactosidase: 109311789.
  Raffinose <=> Sucrose. Raffinose + H2O <=> D-Galactose + Sucrose (R01103, EC 3.2.1.22). Catalysed by alpha-galactosidase: GLA (109310928).
  Melibiose <=> D-Glucose. Melibiose + H2O <=> D-Galactose + D-Glucose (R01101, EC 3.2.1.22). Catalysed by alpha-galactosidase: GLA.
  D-Gal alpha 1->6D-Gal alpha 1->6D-Glucose <=> D-Galactose. D-Gal alpha 1->6D-Gal alpha 1->6D-Glucose + H2O <=> D-Galactose + Melibiose (R05549, EC 3.2.1.22). Catalysed by alpha-galactosidase: GLA.
  Raffinose <=> Stachyose. Stachyose + H2O <=> Raffinose + D-Galactose (R03634, EC 3.2.1.22). Catalysed by alpha-galactosidase: GLA.
  1-Alkyl-2-acylglycerol <=> 1-Alkyl-2-acylglycerophosphoethanolamine. CDP-ethanolamine + 1-Alkyl-2-acylglycerol <=> CMP + 1-Alkyl-2-acylglycerophosphoethanolamine (R06364, EC 2.7.8.1). Catalysed by ethanolaminephosphotransferase: SELENOI, 109318472; choline/ethanolamine phosphotransferase: CEPT1.
  sn-Glycerol 3-phosphate <=> Glycerone phosphate. sn-Glycerol 3-phosphate + NAD+ <=> Glycerone phosphate + NADH + H+ (R00842, EC 1.1.1.8). Catalysed by glycerol-3-phosphate dehydrogenase (NAD+): GPD1L (109310948), 109323018, GPD1 (109324424).
  sn-Glycerol 3-phosphate <=> Glycerol. ATP + Glycerol <=> ADP + sn-Glycerol 3-phosphate (R00847, EC 2.7.1.30). Catalysed by glycerol kinase: GK (109305948).
  sn-Glycerol 3-phosphate <=> Glycerone phosphate. sn-Glycerol 3-phosphate + FAD <=> Glycerone phosphate + FADH2 (R00848, EC 1.1.5.3). Catalysed by glycerol-3-phosphate dehydrogenase: GPD2 (109322895).
  Acylglycerone phosphate <=> O-Alkylglycerone phosphate. Acylglycerone phosphate + Long-chain alcohol <=> O-Alkylglycerone phosphate + Long-chain acid anion (R04311, EC 2.5.1.26). Catalysed by alkyldihydroxyacetonephosphate synthase: AGPS (109322956).
  1-Alkyl-2-acetyl-sn-glycerol <=> 2-Acetyl-1-alkyl-sn-glycero-3-phosphocholine. CDP-choline + 1-Alkyl-2-acetyl-sn-glycerol <=> CMP + 2-Acetyl-1-alkyl-sn-glycero-3-phosphocholine (R04321, EC 2.7.8.2). Catalysed by diacylglycerol cholinephosphotransferase: CHPT1; choline/ethanolamine phosphotransferase: CEPT1.
  2-Acetyl-1-alkyl-sn-glycero-3-phosphocholine <=> 1-Organyl-2-lyso-sn-glycero-3-phosphocholine. Acetyl-CoA + 1-Organyl-2-lyso-sn-glycero-3-phosphocholine <=> CoA + 2-Acetyl-1-alkyl-sn-glycero-3-phosphocholine (R03437, EC 2.3.1.67). Catalysed by lysophosphatidylcholine acyltransferase / lyso-PAF acetyltransferase: LPCAT2 (109310504), LPCAT1 (109313643).
  1-Organyl-2-lyso-sn-glycero-3-phosphocholine <=> 1-Radyl-2-acyl-sn-glycero-3-phosphocholine. Acyl-CoA + 1-Organyl-2-lyso-sn-glycero-3-phosphocholine <=> CoA + 1-Radyl-2-acyl-sn-glycero-3-phosphocholine (R03438, EC 2.3.1.23). Catalysed by lysophosphatidylcholine acyltransferase / lyso-PAF acetyltransferase: LPCAT2, LPCAT1.
  1-Organyl-2-lyso-sn-glycero-3-phosphocholine <=> 1-Radyl-2-acyl-sn-glycero-3-phosphocholine. 1-Radyl-2-acyl-sn-glycero-3-phosphocholine + H2O <=> 1-Organyl-2-lyso-sn-glycero-3-phosphocholine + Carboxylate (R07387, EC 3.1.1.4). Catalysed by secretory phospholipase A2: PLA2G12A, 109310773, PLA2G12B, PLA2G1B, PLA2G10, 109314367, 109314368, 109314369, 109314419, 109319321; phospholipase B1, membrane-associated: PLB1; cytosolic phospholipase A2: PLA2G4A, 109320783, 109320784, 109320785, 109320786, 109321068, 109321069, 109321579, PLA2G4F, 109321619, 109321622, 109321647; calcium-independent phospholipase A2: PLA2G6; HRAS-like suppressor 3: 109316012.
  2-Acetyl-1-alkyl-sn-glycero-3-phosphocholine <=> 1-Organyl-2-lyso-sn-glycero-3-phosphocholine. 2-Acetyl-1-alkyl-sn-glycero-3-phosphocholine + H2O <=> 1-Organyl-2-lyso-sn-glycero-3-phosphocholine + Acetate (R04452, EC 3.1.1.47). Catalysed by platelet-activating factor acetylhydrolase: PLA2G7 (109311475), PAFAH2 (109318415); platelet-activating factor acetylhydrolase IB subunit alpha: PAFAH1B1 (109317099); platelet-activating factor acetylhydrolase IB subunit beta/gamma: PAFAH1B2 (109315415).
  1,2-Diacyl-sn-glycerol <=> Phosphatidate. ATP + 1,2-Diacyl-sn-glycerol <=> ADP + Phosphatidate (R02240, EC 2.7.1.107). Catalysed by diacylglycerol kinase (ATP): DGKH (109306477), 109308679, DGKB (109309339), DGKE (109315000), DGKD (109315279), DGKI (109316516), DGKZ (109320957), DGKQ (109323569).
  N-Acetyl-D-glucosamine 6-phosphate <=> D-Glucosamine 6-phosphate. N-Acetyl-D-glucosamine 6-phosphate + H2O <=> D-Glucosamine 6-phosphate + Acetate (R02059, EC 3.5.1.25). Catalysed by N-acetylglucosamine-6-phosphate deacetylase: AMDHD2 (109313397).
  cis-4-Hydroxy-D-proline <=> 1-Pyrroline-4-hydroxy-2-carboxylate. cis-4-Hydroxy-D-proline + Oxygen <=> 1-Pyrroline-4-hydroxy-2-carboxylate + Hydrogen peroxide (R04221, EC 1.4.3.3). Catalysed by D-amino-acid oxidase: DAO.
  3-(Methylthio)propanoate <=> 1,2-Dihydroxy-5-(methylthio)pent-1-en-3-one. 1,2-Dihydroxy-5-(methylthio)pent-1-en-3-one + Oxygen <=> 3-(Methylthio)propanoate + Formate + CO (R07363, EC 1.13.11.53). Catalysed by 1,2-dihydroxy-3-keto-5-methylthiopentene dioxygenase: ADI1.
  Ethylene oxide <=> Ethylene glycol. Ethylene oxide + H2O <=> Ethylene glycol (R05842, EC 3.3.2.10). Catalysed by soluble epoxide hydrolase / lipid-phosphate phosphatase: EPHX2 (109311562).
  Phytic acid <=> 1-Diphosinositol pentakisphosphate. ATP + Phytic acid <=> ADP + 1-Diphosinositol pentakisphosphate (R05799, EC 2.7.4.24). Catalysed by inositol-hexakisphosphate/diphosphoinositol-pentakisphosphate 1-kinase: PPIP5K2 (109308147).
  1-Diphosinositol pentakisphosphate <=> 1D-myo-Inositol 1,5-bis(diphosphate) 2,3,4,6-tetrakisphosphate. ATP + 1-Diphosinositol pentakisphosphate <=> ADP + 1D-myo-Inositol 1,5-bis(diphosphate) 2,3,4,6-tetrakisphosphate (R10548, EC 2.7.4.21). Catalysed by inositol-hexakisphosphate 5-kinase: IP6K2 (109311296), IP6K3 (109317806), IP6K1 (109318314).
  Phytic acid <=> 5-PP-InsP5. ATP + Phytic acid <=> ADP + 5-PP-InsP5 (R09087, EC 2.7.4.21). Catalysed by inositol-hexakisphosphate 5-kinase: IP6K2, IP6K3, IP6K1.
  5-PP-InsP5 <=> 1D-myo-Inositol 1,5-bis(diphosphate) 2,3,4,6-tetrakisphosphate. ATP + 5-PP-InsP5 <=> ADP + 1D-myo-Inositol 1,5-bis(diphosphate) 2,3,4,6-tetrakisphosphate (R08964, EC 2.7.4.24). Catalysed by inositol-hexakisphosphate/diphosphoinositol-pentakisphosphate 1-kinase: PPIP5K2.
  Calcidiol <=> Secalciferol. Calcidiol + 2 Reduced adrenal ferredoxin + 2 H+ + Oxygen <=> Secalciferol + 2 Oxidized adrenal ferredoxin + H2O (R09516, EC 1.14.15.16). Catalysed by vitamin D3 24-hydroxylase: 109318764.
  Calcitriol <=> Calcitetrol. Calcitriol + 2 Reduced adrenal ferredoxin + 2 H+ + Oxygen <=> Calcitetrol + 2 Oxidized adrenal ferredoxin + H2O (R09515, EC 1.14.15.16). Catalysed by vitamin D3 24-hydroxylase: 109318764.
  1-Acylglycerol <=> 1-Acyl-sn-glycerol 3-phosphate. ATP + 1-Acylglycerol <=> ADP + 1-Acyl-sn-glycerol 3-phosphate (R02757, EC 2.7.1.94). Catalysed by acylglycerol kinase: AGK (109316520).
  1-Acylglycerol <=> 1,2-Diacyl-sn-glycerol. Acyl-CoA + 1-Acylglycerol <=> CoA + 1,2-Diacyl-sn-glycerol (R03755, EC 2.3.1.22). Catalysed by 2-acylglycerol O-acyltransferase 2: MOGAT2 (109306878); 2-acylglycerol O-acyltransferase 1: MOGAT1 (109308641).
  1-Acylglycerol <=> 1,2-Diacyl-sn-glycerol. 2,3-Dehydroacyl-CoA + 1-Acylglycerol <=> CoA + 1,2-Diacyl-sn-glycerol (R03756, EC 2.3.1.22). Catalysed by 2-acylglycerol O-acyltransferase 2: MOGAT2; 2-acylglycerol O-acyltransferase 1: MOGAT1.
  Lactosylceramide <=> Globotriaosylceramide. H2O + Globotriaosylceramide <=> D-Galactose + Lactosylceramide (R05961, EC 3.2.1.22). Catalysed by alpha-galactosidase: GLA.
  Globotriaosylceramide <=> Globoside. H2O + Globoside <=> N-Acetyl-D-galactosamine + Globotriaosylceramide (R05963, EC 3.2.1.52). Catalysed by hexosaminidase: HEXB, HEXA.
  Globoside <=> Galactosylgloboside. UDP-D-galactose + Globoside <=> UDP + Galactosylgloboside (R05964, EC 2.4.1.-). Catalysed by beta-1,3-galactosyltransferase 5: B3GALT5.
  Galactosylgloboside <=> Monosialylgalactosylgloboside. CMP-N-acetylneuraminate + Galactosylgloboside <=> CMP + Monosialylgalactosylgloboside (R05967, EC 2.4.3.2). Catalysed by beta-galactoside alpha-2,3-sialyltransferase (sialyltransferase 4A): ST3GAL1; beta-galactoside alpha-2,3-sialyltransferase (sialyltransferase 4B): ST3GAL2.
  Monosialylgalactosylgloboside <=> V3(NeuAc)2-Gb5Cer. Monosialylgalactosylgloboside + CMP-N-acetylneuraminate <=> V3(NeuAc)2-Gb5Cer + CMP (R13175, EC 2.4.3.8). Catalysed by alpha-N-acetylneuraminate alpha-2,8-sialyltransferase (sialyltransferase 8A): ST8SIA1.
  Globoside <=> IV4-alpha-Gal-Gb4Cer. UDP-D-galactose + Globoside <=> UDP + IV4-alpha-Gal-Gb4Cer (R11376, EC 2.4.1.228). Catalysed by lactosylceramide 4-alpha-galactosyltransferase: A4GALT.
  IV4-alpha-Gal-Gb4Cer <=> NORint. UDP-N-acetyl-D-galactosamine + IV4-alpha-Gal-Gb4Cer <=> UDP + NORint (R11379, EC 2.4.1.79). Catalysed by galactosylgalactosylglucosylceramide beta-D-acetylgalactosaminyltransferase: B3GALNT1.
  NORint <=> NOR2 antigen. UDP-D-galactose + NORint <=> UDP + NOR2 antigen (R11377, EC 2.4.1.228). Catalysed by lactosylceramide 4-alpha-galactosyltransferase: A4GALT.
  GM3 <=> GM2. UDP-N-acetyl-D-galactosamine + GM3 <=> UDP + GM2 (R05939, EC 2.4.1.92). Catalysed by (N-Acetylneuraminyl)-galactosylglucosylceramide N-acetylgalactosaminyltransferase: B4GALNT1 (109324403).
  GM1 <=> GD1a. CMP-N-acetylneuraminate + GM1 <=> CMP + GD1a (R05942, EC 2.4.3.2). Catalysed by beta-galactoside alpha-2,3-sialyltransferase (sialyltransferase 4A): ST3GAL1; beta-galactoside alpha-2,3-sialyltransferase (sialyltransferase 4B): ST3GAL2.
  GD1a <=> GT1a. CMP-N-acetylneuraminate + GD1a <=> CMP + GT1a (R05943, EC 2.4.3.-). Catalysed by alpha-N-acetyl-neuraminate alpha-2,8-sialyltransferase (sialyltransferase 8E): ST8SIA5.
  GM2 <=> GM1. GM1 + H2O <=> GM2 + D-Galactose (R06010, EC 3.2.1.23). Catalysed by beta-galactosidase: 109311789.
  GM3 <=> GM2. GM2 + H2O <=> GM3 + N-Acetyl-D-galactosamine (R06004, EC 3.2.1.52). Catalysed by hexosaminidase: HEXB, HEXA.
  GD3 <=> GD2. UDP-N-acetyl-D-galactosamine + GD3 <=> UDP + GD2 (R05946, EC 2.4.1.92). Catalysed by (N-Acetylneuraminyl)-galactosylglucosylceramide N-acetylgalactosaminyltransferase: B4GALNT1.
  GD1b <=> GT1b. CMP-N-acetylneuraminate + GD1b <=> CMP + GT1b (R05949, EC 2.4.3.2). Catalysed by beta-galactoside alpha-2,3-sialyltransferase (sialyltransferase 4A): ST3GAL1; beta-galactoside alpha-2,3-sialyltransferase (sialyltransferase 4B): ST3GAL2.
  GT1b <=> GQ1b. CMP-N-acetylneuraminate + GT1b <=> CMP + GQ1b (R05950, EC 2.4.99.-). Catalysed by alpha-N-acetyl-neuraminate alpha-2,8-sialyltransferase (sialyltransferase 8E): ST8SIA5.
  GT3 <=> GT2. UDP-N-acetyl-D-galactosamine + GT3 <=> UDP + GT2 (R05952, EC 2.4.1.92). Catalysed by (N-Acetylneuraminyl)-galactosylglucosylceramide N-acetylgalactosaminyltransferase: B4GALNT1.
  Choline phosphate <=> Choline. Choline phosphate + H2O <=> Choline + Orthophosphate (R06871, EC 3.1.3.75). Catalysed by phosphoethanolamine/phosphocholine phosphatase: PHOSPHO1 (109318926).
  Phosphatidylethanolamine <=> Phosphatidate. Phosphatidylethanolamine + H2O <=> Ethanolamine + Phosphatidate (R02051, EC 3.1.4.4). Catalysed by phospholipase D1/2: PLD1; phospholipase D3/4: PLD4.
  Phosphatidylethanolamine <=> Phosphatidylserine. Phosphatidylethanolamine + L-Serine <=> Phosphatidylserine + Ethanolamine (R07376, EC 2.7.8.29). Catalysed by phosphatidylserine synthase 2: PTDSS2 (109318177).
  CDP-diacylglycerol <=> Phosphatidylglycerophosphate. CDP-diacylglycerol + sn-Glycerol 3-phosphate <=> CMP + Phosphatidylglycerophosphate (R01801, EC 2.7.8.5). Catalysed by CDP-diacylglycerol---glycerol-3-phosphate 3-phosphatidyltransferase: PGS1 (109314886).
  CDP-diacylglycerol + Phosphatidylglycerol <=> Cardiolipin. Phosphatidylglycerol + CDP-diacylglycerol <=> Cardiolipin + CMP (R02030, EC 2.7.8.41). Catalysed by cardiolipin synthase (CMP-forming): CRLS1 (109319037).
  D-Glucose 6-phosphate <=> D-Glucose. ATP + D-Glucose <=> ADP + D-Glucose 6-phosphate (R00299, EC 2.7.1.1). Catalysed by hexokinase: HK3, HKDC1, HK1, HK2.
  D-Glucose 6-phosphate <=> D-Glucose. D-Glucose 6-phosphate + H2O <=> D-Glucose + Orthophosphate (R00303, EC 3.1.3.9). Catalysed by glucose-6-phosphatase: 109320391, 109320392, G6PC2.
  D-Glucose 6-phosphate <=> D-Fructose 6-phosphate (R00771, EC 5.3.1.9). Catalysed by glucose-6-phosphate isomerase: GPI.
  D-Glucose 6-phosphate <=> 1D-myo-Inositol 3-phosphate (R07324, EC 5.5.1.4). Catalysed by myo-inositol-1-phosphate synthase: ISYNA1 (109312415).
  D-Ornithine <=> 5-Amino-2-oxopentanoic acid. D-Ornithine + H2O + Oxygen <=> 5-Amino-2-oxopentanoic acid + Ammonia + Hydrogen peroxide (R02457, EC 1.4.3.3). Catalysed by D-amino-acid oxidase: DAO.
  Lactosylceramide <=> Glucosylceramide. Lactosylceramide + H2O <=> Glucosylceramide + D-Galactose (R03355, EC 3.2.1.23). Catalysed by beta-galactosidase: 109311789.
  Lactosylceramide <=> GA2. UDP-N-acetyl-D-galactosamine + Lactosylceramide <=> UDP + GA2 (R05938, EC 2.4.1.92). Catalysed by (N-Acetylneuraminyl)-galactosylglucosylceramide N-acetylgalactosaminyltransferase: B4GALNT1.
  Asialo-GM1 <=> GM1b. CMP-N-acetylneuraminate + Asialo-GM1 <=> CMP + GM1b (R05957, EC 2.4.3.2). Catalysed by beta-galactoside alpha-2,3-sialyltransferase (sialyltransferase 4A): ST3GAL1; beta-galactoside alpha-2,3-sialyltransferase (sialyltransferase 4B): ST3GAL2.
  GM1b <=> GD1c. CMP-N-acetylneuraminate + GM1b <=> CMP + GD1c (R05958). Catalysed by alpha-N-acetyl-neuraminate alpha-2,8-sialyltransferase (sialyltransferase 8E): ST8SIA5.
  Lactosylceramide <=> Lactosylceramide sulfate. 3'-Phosphoadenylyl sulfate + Lactosylceramide <=> Adenosine 3',5'-bisphosphate + Lactosylceramide sulfate (R12960, EC 2.8.2.11). Catalysed by galactosylceramide sulfotransferase: GAL3ST1.
  Lactosylceramide sulfate <=> Gangliotriaosylceramide-II3 sulfate. UDP-N-acetyl-D-galactosamine + Lactosylceramide sulfate <=> UDP + Gangliotriaosylceramide-II3 sulfate (R12962, EC 2.4.1.92). Catalysed by (N-Acetylneuraminyl)-galactosylglucosylceramide N-acetylgalactosaminyltransferase: B4GALNT1.
  Lactosylceramide sulfate <=> Gangliotriaosylceramide-II3 sulfate. Gangliotriaosylceramide-II3 sulfate + H2O <=> Lactosylceramide sulfate + N-Acetyl-D-galactosamine (R12963, EC 3.2.1.52). Catalysed by hexosaminidase: HEXB, HEXA.
  Glutathione <=> Cys-Gly. Glutathione + H2O <=> Cys-Gly + L-Glutamate (R00494, EC 3.4.19.13). Catalysed by gamma-glutamyltranspeptidase / glutathione hydrolase: 109308329, GGT7 (109313252); gamma-glutamyltranspeptidase / glutathione hydrolase / leukotriene-C4 hydrolase: GGT1 (109312831), GGT5 (109312833).
  Cys-Gly <=> Glycine + L-Cysteine. Cys-Gly + H2O <=> L-Cysteine + Glycine (R00899, EC 3.4.11.1). Catalysed by cytosol aminopeptidase: LAP3 (109321818).
  Glutathione <=> (5-L-Glutamyl)-L-amino acid. Glutathione + L-Amino acid <=> Cys-Gly + (5-L-Glutamyl)-L-amino acid (R01262, EC 2.3.2.2). Catalysed by gamma-glutamyltranspeptidase / glutathione hydrolase: 109308329, GGT7; gamma-glutamyltranspeptidase / glutathione hydrolase / leukotriene-C4 hydrolase: GGT1, GGT5.
  (5-L-Glutamyl)-L-amino acid <=> 5-Oxoproline. (5-L-Glutamyl)-L-amino acid <=> 5-Oxoproline + L-Amino acid (R03749, EC 4.3.2.9). Catalysed by gamma-glutamylcyclotransferase: GGCT.
  Glutathione <=> R-S-Glutathione. RX + Glutathione <=> Halide + R-S-Glutathione (R03522, EC 2.5.1.18). Catalysed by glutathione S-transferase: MGST3 (109307136), MGST2 (109309620), 109311723, 109311725, 109311726, 109311727, 109311728, 109312819, GSTT2B (109312820), MGST1 (109316421), 109317541, 109317542, GSTO1 (109324102); prostaglandin-H2 D-isomerase / glutathione transferase: HPGDS (109322344); glutathione transferase: LANCL1 (109322913).
  R-S-Glutathione <=> R-S-Cysteinylglycine. R-S-Glutathione + H2O <=> R-S-Cysteinylglycine + L-Glutamate (R03916, EC 2.3.2.2). Catalysed by gamma-glutamyltranspeptidase / glutathione hydrolase: 109308329, GGT7; gamma-glutamyltranspeptidase / glutathione hydrolase / leukotriene-C4 hydrolase: GGT1, GGT5.
  R-S-Cysteinylglycine <=> S-Substituted L-cysteine. R-S-Cysteinylglycine + H2O <=> S-Substituted L-cysteine + Glycine (R04951, EC 3.4.11.1). Catalysed by cytosol aminopeptidase: LAP3.
  Glutathione <=> 5-Oxoproline + Cys-Gly. Glutathione <=> Cys-Gly + 5-Oxoproline (R11861, EC 4.3.2.7). Catalysed by glutathione-specific gamma-glutamylcyclotransferase: CHAC2 (109319610), CHAC1 (109321581).
  Glutathione disulfide <=> Glutathione. Hydrogen peroxide + 2 Glutathione <=> Glutathione disulfide + 2 H2O (R00274, EC 1.11.1.9). Catalysed by glutathione peroxidase: GPX7 (109307478), GPX8 (109307909), GPX3 (109310177), GPX2 (109318234).
  Glutathione disulfide <=> Glutathione. Insulin + 2 Glutathione <=> Reduced insulin + Glutathione disulfide (R02824, EC 1.8.4.2). Catalysed by protein-disulfide reductase (glutathione): TXNDC12 (109307471).
  Glutathione disulfide <=> Glutathione. Lipid hydroperoxide + 2 Glutathione <=> Lipid + Glutathione disulfide + 2 H2O (R03167, EC 1.11.1.12). Catalysed by phospholipid-hydroperoxide glutathione peroxidase: GPX4 (109312300).
  Glutathione disulfide <=> Glutathione. Protein dithiol + Glutathione disulfide <=> Protein disulfide + 2 Glutathione (R03915, EC 1.8.4.2). Catalysed by protein-disulfide reductase (glutathione): TXNDC12.
  Glutathione disulfide <=> Glutathione. 2 Glutathione + ROOH <=> Glutathione disulfide + H2O + ROH (R12578, EC 1.11.1.27). Catalysed by peroxiredoxin 6: PRDX6.
  Lc4Cer <=> 3'-isoLM1. CMP-N-acetylneuraminate + Lc4Cer <=> CMP + 3'-isoLM1 (R06153, EC 2.4.3.6). Catalysed by N-acetyllactosaminide alpha-2,3-sialyltransferase (sialyltransferase 6): ST3GAL3 (109307389); beta-galactoside alpha-2,3-sialyltransferase (sialyltransferase 4C): ST3GAL4 (109317989).
  Lc4Cer <=> IV2Fuc-Lc4Cer. GDP-L-fucose + Lc4Cer <=> GDP + IV2Fuc-Lc4Cer (R06156, EC 2.4.1.69). Catalysed by galactoside 2-L-fucosyltransferase 1/2: 109320810.
  (Gal)3 (Glc)1 (GlcNAc)1 (Cer)1 <=> Type IB glycolipid. GDP-L-fucose + G00038 <=> GDP + Type IB glycolipid (R06170, EC 2.4.1.69). Catalysed by galactoside 2-L-fucosyltransferase 1/2: 109320810.
  Paragloboside <=> nLc5Cer. UDP-N-acetyl-D-glucosamine + Paragloboside <=> UDP + nLc5Cer (R05975, EC 2.4.1.149). Catalysed by N-acetyllactosaminide beta-1,3-N-acetylglucosaminyltransferase: B3GNT2 (109319560); beta-1,3-N-acetylglucosaminyltransferase 3: B3GNT3 (109318684); beta-1,3-N-acetylglucosaminyltransferase 4: B3GNT4 (109312637).
  nLc5Cer <=> nLc6Cer. UDP-D-galactose + nLc5Cer <=> UDP + nLc6Cer (R06033, EC 2.4.1.-). Catalysed by beta-1,4-galactosyltransferase 1: B4GALT1; beta-1,4-galactosyltransferase 3: B4GALT3; beta-1,4-galactosyltransferase 4: B4GALT4.
  IV3Gala-nLc4-Cer <=> Type II B antigen. GDP-L-fucose + IV3Gala-nLc4-Cer <=> GDP + Type II B antigen (R06027, EC 2.4.1.-). Catalysed by galactoside 2-L-fucosyltransferase 1/2: 109320810.
  Paragloboside <=> IV2Fuc-nLc4Cer. GDP-L-fucose + Paragloboside <=> GDP + IV2Fuc-nLc4Cer (R06024, EC 2.4.1.69). Catalysed by galactoside 2-L-fucosyltransferase 1/2: 109320810.
  IV2Fuc-nLc4Cer <=> III3,IV2Fuc-nLc4Cer. GDP-L-fucose + IV2Fuc-nLc4Cer <=> GDP + III3,IV2Fuc-nLc4Cer (R06095, EC 2.4.1.152, 2.4.1.-). Catalysed by 4-galactosyl-N-acetylglucosaminide 3-alpha-L-fucosyltransferase: FUT9 (109311875); galactoside alpha-1,3-fucosyltransferase 4: FUT4 (109305547).
  Paragloboside <=> III3Fuc-nLc4Cer. GDP-L-fucose + Paragloboside <=> GDP + III3Fuc-nLc4Cer (R06025, EC 2.4.1.152, 2.4.1.-). Catalysed by 4-galactosyl-N-acetylglucosaminide 3-alpha-L-fucosyltransferase: FUT9; galactoside alpha-1,3-fucosyltransferase 4: FUT4.
  Paragloboside <=> IV4Gala-nLc4-Cer. UDP-D-galactose + Paragloboside <=> UDP + IV4Gala-nLc4-Cer (R11375, EC 2.4.1.228). Catalysed by lactosylceramide 4-alpha-galactosyltransferase: A4GALT.
  Paragloboside <=> PX2. UDP-N-acetyl-D-galactosamine + Paragloboside <=> UDP + PX2 (R11378, EC 2.4.1.79). Catalysed by galactosylgalactosylglucosylceramide beta-D-acetylgalactosaminyltransferase: B3GALNT1.
  L-Fucose <=> L-Fucono-1,5-lactone. L-Fucose + NAD+ <=> L-Fucono-1,5-lactone + NADH + H+ (R08926, EC 1.1.1.122). Catalysed by D-threo-aldose 1-dehydrogenase: HSD17B14.
  Dolichyl diphosphate <=> Dolichyl phosphate. Dolichyl diphosphate + H2O <=> Dolichyl phosphate + Orthophosphate (R01004, EC 3.6.1.43). Catalysed by dolichyldiphosphatase: DOLPP1 (109313920).
  Peptide <=> L-Proline. Peptide + H2O <=> L-Proline + Peptide (R00135, EC 3.4.11.5). Catalysed by cytosol aminopeptidase: LAP3.
  Pyridoxal <=> Pyridoxal phosphate. Pyridoxal phosphate + H2O <=> Pyridoxal + Orthophosphate (R00173, EC 3.1.3.74). Catalysed by pyridoxal phosphatase: PDXP; pyridoxal phosphate phosphatase PHOSPHO2: PHOSPHO2.
  P1,P3-Bis(5'-adenosyl) triphosphate <=> ADP. P1,P3-Bis(5'-adenosyl) triphosphate + H2O <=> ADP + AMP (R00187, EC 3.6.1.29). Catalysed by bis(5'-adenosyl)-triphosphatase: FHIT (109311212); ectonucleotide pyrophosphatase/phosphodiesterase family member 4: ENPP4 (109311479).
  4-Hydroxy-2-oxoglutarate <=> Glyoxylate. 4-Hydroxy-2-oxoglutarate <=> Pyruvate + Glyoxylate (R00470, EC 4.1.3.16). Catalysed by 4-hydroxy-2-oxoglutarate aldolase: HOGA1.
  L-Asparagine <=> L-Aspartate. L-Asparagine + H2O <=> L-Aspartate + Ammonia (R00485, EC 3.5.1.1). Catalysed by L-asparaginase / beta-aspartyl-peptidase: ASRGL1 (109311787).
  L-Asparagine <=> L-Aspartate. ATP + L-Aspartate + L-Glutamine + H2O <=> AMP + Diphosphate + L-Asparagine + L-Glutamate (R00578, EC 6.3.5.4). Catalysed by asparagine synthase (glutamine-hydrolysing): ASNS (109309094).
  ITP <=> IDP. ITP + H2O <=> IDP + Orthophosphate (R00719, EC 3.6.1.5). Catalysed by apyrase: ENTPD3, 109313792, 109313796, 109313797.
  IDP <=> IMP. IDP + H2O <=> IMP + Orthophosphate (R00961, EC 3.6.1.5, 3.6.1.6). Catalysed by apyrase: ENTPD3, 109313792, 109313796, 109313797; ectonucleoside triphosphate diphosphohydrolase 5/6: ENTPD6, ENTPD5; soluble calcium-activated nucleotidase 1: CANT1; ectonucleoside triphosphate diphosphohydrolase 4: ENTPD4.
  ITP <=> IMP. ITP + H2O <=> IMP + Diphosphate (R00720, EC 3.6.1.66). Catalysed by XTP/dITP diphosphohydrolase: ITPA.
  ITP <=> IDP. ATP + IDP <=> ADP + ITP (R00722, EC 2.7.4.6). Catalysed by nucleoside-diphosphate kinase: NME3, NME4, 109315013, 109315014, NME7; adenylate/nucleoside-diphosphate kinase: AK9.
  Ethanol <=> Acetaldehyde. Ethanol + NADP+ <=> Acetaldehyde + NADPH + H+ (R00746, EC 1.1.1.2). Catalysed by alcohol dehydrogenase (NADP+): AKR1A1.
  Ethanol <=> Acetaldehyde. Ethanol + NAD+ <=> Acetaldehyde + NADH + H+ (R00754, EC 1.1.1.1). Catalysed by S-(hydroxymethyl)glutathione dehydrogenase / alcohol dehydrogenase: 109322082; alcohol dehydrogenase 1/7: 109321865; alcohol dehydrogenase 4: 109322083.
  D-Sorbitol <=> D-Fructose. D-Sorbitol + NAD+ <=> D-Fructose + NADH + H+ (R00875, EC 1.1.1.14). Catalysed by L-iditol 2-dehydrogenase: SORD.
  beta-Alanyl-L-arginine <=> beta-Alanine. ATP + L-Arginine + beta-Alanine <=> ADP + Orthophosphate + beta-Alanyl-L-arginine (R00912, EC 6.3.2.11). Catalysed by carnosine synthase: CARNS1.
  P1,P4-Bis(5'-uridyl) tetraphosphate <=> UTP. P1,P4-Bis(5'-uridyl) tetraphosphate + H2O <=> UTP + UMP (R00969, EC 3.6.1.17). Catalysed by bis(5'-nucleosidyl)-tetraphosphatase: NUDT2.
  Dolichyl phosphate D-mannose <=> GDP-mannose + Dolichyl phosphate. GDP-mannose + Dolichyl phosphate <=> GDP + Dolichyl phosphate D-mannose (R01009, EC 2.4.1.83). Catalysed by dolichol-phosphate mannosyltransferase: DPM1 (109318751); dolichol phosphate-mannose biosynthesis regulatory protein: DPM2; dolichol-phosphate mannosyltransferase subunit 3: DPM3 (109324795).
  D-Ribose <=> D-Ribose 5-phosphate. ATP + D-Ribose <=> ADP + D-Ribose 5-phosphate (R01051, EC 2.7.1.15). Catalysed by ribokinase: RBKS (109319814).
  ADP-ribose <=> D-Ribose 5-phosphate. ADP-ribose + H2O <=> AMP + D-Ribose 5-phosphate (R01054, EC 3.6.1.13, 3.6.1.53). Catalysed by manganese-dependent ADP-ribose/CDP-alcohol diphosphatase: ADPRM (109311086); ADP-ribose diphosphatase / 8-oxo-dGDP phosphatase / ADP-D-ribose pyrophosphorylase: NUDT5 (109315806); ADP-ribose diphosphatase: NUDT9 (109322018).
  Histamine <=> L-Histidine. L-Histidine <=> Histamine + CO2 (R01167, EC 4.1.1.22). Catalysed by histidine decarboxylase: HDC (109309069).
  P1,P4-Bis(5'-guanosyl) tetraphosphate <=> GTP. P1,P4-Bis(5'-guanosyl) tetraphosphate + H2O <=> GTP + GMP (R01232, EC 3.6.1.17). Catalysed by bis(5'-nucleosidyl)-tetraphosphatase: NUDT2.
  2-Oxosuccinamate <=> Oxaloacetate. 2-Oxosuccinamate + H2O <=> Oxaloacetate + Ammonia (R00348, EC 3.5.1.3). Catalysed by omega-amidase: NIT2.
  Acyl-[acyl-carrier protein] <=> trans-2,3-Dehydroacyl-[acyl-carrier protein]. Acyl-[acyl-carrier protein] + NADP+ <=> trans-2,3-Dehydroacyl-[acyl-carrier protein] + NADPH + H+ (R01404, EC 1.3.1.-). Catalysed by fatty acid synthase, animal type: FASN; mitochondrial enoyl-[acyl-carrier protein] reductase / trans-2-enoyl-CoA reductase: MECR.
  D-Xylose <=> D-Xylonolactone. D-Xylose + NADP+ <=> D-Xylonolactone + NADPH + H+ (R01430, EC 1.1.1.179). Catalysed by dihydrodiol dehydrogenase / D-xylose 1-dehydrogenase (NADP): DHDH (109320820).
  D-Xylose <=> Xylitol. Xylitol + NADP+ <=> D-Xylose + NADPH + H+ (R01431, EC 1.1.1.21). Catalysed by aldehyde reductase: 109316062, 109316434, 109316439, 109316440.
  Cob(I)alamin <=> Cobamide coenzyme. ATP + Cob(I)alamin <=> Triphosphate + Cobamide coenzyme (R01492, EC 2.5.1.17). Catalysed by cob(I)alamin adenosyltransferase: MMAB.
  Deoxycytidine <=> dCMP. dCMP + H2O <=> Deoxycytidine + Orthophosphate (R01664, EC 3.1.3.5, 3.1.3.89). Catalysed by 5'-nucleotidase: 109312082, NT5M, NT5C, NT5C1A, 109321534, NT5C2; 5'-deoxynucleotidase: HDDC2; 5'-nucleotidase: NT5E.
  Deoxycytidine <=> dCMP. ATP + Deoxycytidine <=> ADP + dCMP (R01666, EC 2.7.1.74). Catalysed by deoxycitidine/deoxyadenosine/deoxyguanosine kinase: DCK, 109310146.
  Butanoic acid <=> Butanoyl-CoA. ATP + Butanoic acid + CoA <=> AMP + Diphosphate + Butanoyl-CoA (R01176, EC 6.2.1.2). Catalysed by medium-chain acyl-CoA synthetase: 109314850, 109314851, 109314852, 109314853.
  Pyridoxal <=> 4-Pyridoxate. Pyridoxal + Oxygen + H2O <=> 4-Pyridoxate + Hydrogen peroxide (R01709, EC 1.2.3.1). Catalysed by aldehyde oxidase: 109322697, 109322746, 109322941.
  Pyridoxal <=> Pyridoxamine. Pyridoxamine + H2O + Oxygen <=> Pyridoxal + Ammonia + Hydrogen peroxide (R01710, EC 1.4.3.5). Catalysed by pyridoxamine 5'-phosphate oxidase: PNPO.
  Pyridoxal <=> Pyridoxine. Pyridoxine + Oxygen <=> Pyridoxal + Hydrogen peroxide (R01711, EC 1.4.3.5). Catalysed by pyridoxamine 5'-phosphate oxidase: PNPO.
  (R)-S-Lactoylglutathione <=> (R)-Lactate. (R)-S-Lactoylglutathione + H2O <=> Glutathione + (R)-Lactate (R01736, EC 3.1.2.6). Catalysed by hydroxyacylglutathione hydrolase: HAGH (109314639).
  D-Sorbitol <=> alpha-D-Glucose. D-Sorbitol + NADP+ <=> alpha-D-Glucose + NADPH + H+ (R01787, EC 1.1.1.21). Catalysed by aldehyde reductase: 109316062, 109316434, 109316439, 109316440.
  Sedoheptulose <=> Sedoheptulose 7-phosphate. ATP + Sedoheptulose <=> ADP + Sedoheptulose 7-phosphate (R01844, EC 2.7.1.14). Catalysed by sedoheptulokinase: SHPK (109317205).
  D-Glucosamine <=> D-Glucosamine 6-phosphate. ATP + D-Glucosamine <=> ADP + D-Glucosamine 6-phosphate (R01961, EC 2.7.1.1). Catalysed by hexokinase: HK3, HKDC1, HK1, HK2.
  Histamine <=> Imidazole-4-acetaldehyde. Histamine + Oxygen + H2O <=> Imidazole-4-acetaldehyde + Ammonia + Hydrogen peroxide (R02150, EC 1.4.3.22). Catalysed by diamine oxidase: AOC1.
  Imidazole-4-acetaldehyde <=> Imidazole-4-acetate. Imidazole-4-acetaldehyde + NAD+ + H2O <=> Imidazole-4-acetate + NADH + H+ (R04065, EC 1.2.1.3). Catalysed by aldehyde dehydrogenase (NAD+): ALDH2, ALDH3A2, ALDH16A1; aldehyde dehydrogenase family 9 member A1: ALDH9A1; aldehyde dehydrogenase family 7 member A1: ALDH7A1.
  Histamine <=> N-Methylhistamine. S-Adenosyl-L-methionine + Histamine <=> S-Adenosyl-L-homocysteine + N-Methylhistamine (R02155, EC 2.1.1.8). Catalysed by histamine N-methyltransferase: 109322991.
  N-Methylhistamine <=> Methylimidazole acetaldehyde. N-Methylhistamine + H2O + Oxygen <=> Methylimidazole acetaldehyde + Ammonia + Hydrogen peroxide (R04674, EC 1.4.3.22, 1.4.3.4). Catalysed by monoamine oxidase: 109305898, 109305902; diamine oxidase: AOC1.
  Methylimidazole acetaldehyde <=> Methylimidazoleacetic acid. Methylimidazole acetaldehyde + NAD+ + H2O <=> Methylimidazoleacetic acid + NADH + H+ (R04996, EC 1.2.1.5). Catalysed by aldehyde dehydrogenase (NAD(P)+): 109318224, 109318228, 109318229.
  5alpha-Pregnane-3,20-dione <=> Progesterone. 5alpha-Pregnane-3,20-dione + NADP+ <=> Progesterone + NADPH + H+ (R02208, EC 1.3.1.22). Catalysed by 3-oxo-5-alpha-steroid 4-dehydrogenase 1: SRD5A1; 3-oxo-5-alpha-steroid 4-dehydrogenase 2: SRD5A2; 3-oxo-5-alpha-steroid 4-dehydrogenase 3 / polyprenol reductase: SRD5A3.
  Prostaglandin H2 <=> Prostaglandin G2. Prostaglandin H2 + Acceptor + H2O <=> Prostaglandin G2 + Reduced acceptor (R00073, EC 1.14.99.1). Catalysed by prostaglandin-endoperoxide synthase 1: PTGS1 (109314140); prostaglandin-endoperoxide synthase 2: PTGS2 (109307218).
  Prostaglandin G2 <=> Arachidonate. Arachidonate + 2 Oxygen <=> Prostaglandin G2 (R01590, EC 1.14.99.1). Catalysed by prostaglandin-endoperoxide synthase 1: PTGS1; prostaglandin-endoperoxide synthase 2: PTGS2.
  Arachidonate <=> Phosphatidylcholine. Phosphatidylcholine + H2O <=> 1-Acyl-sn-glycero-3-phosphocholine + Arachidonate (R01317, EC 3.1.1.4). Catalysed by secretory phospholipase A2: PLA2G12A, 109310773, PLA2G12B, PLA2G1B, PLA2G10, 109314367, 109314368, 109314369, 109314419, 109319321; phospholipase B1, membrane-associated: PLB1; cytosolic phospholipase A2: PLA2G4A, 109320783, 109320784, 109320785, 109320786, 109321068, 109321069, 109321579, PLA2G4F, 109321619, 109321622, 109321647; calcium-independent phospholipase A2: PLA2G6; HRAS-like suppressor 3: 109316012.
  Arachidonate <=> 14,15-EET. Arachidonate + Oxygen + NADPH + H+ <=> 14,15-EET + NADP+ + H2O (R07048, EC 1.14.14.1). Catalysed by cytochrome P450 family 2 subfamily C: 109315166; cytochrome P450 family 2 subfamily J: 109307018.
  14,15-EET <=> 14,15-DHET. 14,15-EET + H2O <=> 14,15-DHET (R07108, EC 3.3.2.10). Catalysed by soluble epoxide hydrolase / lipid-phosphate phosphatase: EPHX2.
